One subsystem of Psychrobacter_sp_A19_bc63_testmultiplegenomes (TheMEMOLab/SalmonMicrobialGenomeAtlas_SMGA), a genome-scale metabolic model of an organism or community that the file does not name: 6 reactions and 11 genes.
The model file names no subsystems; reactions are grouped by the subsystem or pathway that their identifiers have in BiGG, VMH, KEGG or MetaCyc, so a group may be only a fragment of its pathway.

1. glutathione NADP plus oxidoreductase, EC 1.6.4.2, 1.8.1.7
   NADP+ + 2 Reduced glutathione => H+ + NADPH + Oxidized glutathione  (cytosol)
   Genes: Psychrobacter_sp._A19_bc63__testmultiplegenomes.RAST.CDS.2670

2. glutathione hydrogen peroxide oxidoreductase, EC 1.11.1.9
   Hydrogen peroxide + 2 Reduced glutathione => 2 H2O + Oxidized glutathione  (cytosol)
   Genes: Psychrobacter_sp._A19_bc63__testmultiplegenomes.RAST.CDS.1039

3. glutathione gamma glutamylaminopeptidase, EC 2.3.2.2, 3.4.19.13
   H2O + Reduced glutathione <=> L-Glutamate + Cys Gly  (cytosol)
   Genes: Psychrobacter_sp._A19_bc63__testmultiplegenomes.RAST.CDS.1858 or Psychrobacter_sp._A19_bc63__testmultiplegenomes.RAST.CDS.1859

4. L cysteinylglycine dipeptidase, EC 3.4.11.1, 3.4.11.2, 3.4.11.23
   H2O + Cys Gly <=> Glycine + L-Cysteine  (cytosol)
   Genes: Psychrobacter_sp._A19_bc63__testmultiplegenomes.RAST.CDS.492 or Psychrobacter_sp._A19_bc63__testmultiplegenomes.RAST.CDS.1465 or Psychrobacter_sp._A19_bc63__testmultiplegenomes.RAST.CDS.3597

5. L glutamate L cysteine gamma ligase ADP forming, EC 6.3.2.2
   ATP + L-Glutamate + L-Cysteine => H+ + ADP + Phosphate + Gamma-L-Glutamyl-L-cysteine  (cytosol)
   Genes: Psychrobacter_sp._A19_bc63__testmultiplegenomes.RAST.CDS.3585

6. gamma L glutamyl L cysteine glycine ligase ADP forming, EC 6.3.2.3
   ATP + Glycine + Gamma-L-Glutamyl-L-cysteine => H+ + ADP + Phosphate + Reduced glutathione  (cytosol)
   Genes: Psychrobacter_sp._A19_bc63__testmultiplegenomes.RAST.CDS.2763 or Psychrobacter_sp._A19_bc63__testmultiplegenomes.RAST.CDS.2762 or Psychrobacter_sp._A19_bc63__testmultiplegenomes.RAST.CDS.2761

Subsystem: Glutathione metabolism